The Consensus Genome-Scale Metabolic Model of Yeast (hongzhonglu/digital_cell_course): genome-scale metabolic model of Saccharomyces cerevisiae S288C
File BY4741_Unstressed_1784042189_BY85.xml in the GitHub repository hongzhonglu/digital_cell_course.

The model has 3063 reactions, 2395 metabolites and 838 genes. Metabolites by compartment: cytoplasm 733, extracellular 278, mitochondrion 278, endoplasmic reticulum membrane 238, lipid particle 145, mitochondrial membrane 130, endoplasmic reticulum 110, cell envelope 103, Golgi membrane 79, vacuolar membrane 78, nucleus 77, Golgi 58, vacuole 45, peroxisome 43.

Subsystems (reactions, genes):
- Exchange reaction: 273, 0
- Glycerolipid metabolism: 267, 23
- Transport [c, e]: 215, 92
- SLIME reaction: 188, 0
- Glycerophospholipid metabolism: 186, 27
- Sphingoglycolipid metabolism: 160, 3
- Transport [c, m]: 107, 23
- Inositol phosphate metabolism: 95, 14
- Purine metabolism: 78, 44
- Transport [erm, lp]: 78, 0
- Sphingolipid metabolism: 73, 8
- Transport [c, erm]: 72, 3
- Transport [ce, erm]: 60, 2
- Pyrimidine metabolism: 58, 32
- Transport [c, n]: 49, 0
- Transport [c, v]: 45, 16
- Transport [erm, gm]: 41, 3
- Transport [er, g]: 40, 0
- Transport [erm, vm]: 40, 0
- Transport [c, lp]: 34, 0
- Steroid biosynthesis: 33, 19
- Glycine, serine and threonine metabolism: 32, 22
- Terpenoid backbone biosynthesis: 32, 11
- Transport [c, ce]: 30, 5
- Transport [erm, mm]: 30, 0
- Fatty acid ester pathway: 30, 23
- Transport [c, er]: 29, 5
- Transport [c, p]: 28, 1
- tRNA metabolism: 26, 27
- Glycolysis / gluconeogenesis: 26, 42
- Biosynthesis of unsaturated fatty acids: 25, 6
- Fatty acid biosynthesis: 24, 11
- Arginine and proline metabolism: 24, 16
- Valine, leucine and isoleucine metabolism: 22, 11
- Cysteine and methionine metabolism: 21, 23
- Nicotinate and nicotinamide metabolism: 21, 21
- Phenylalanine, tyrosine and tryptophan biosynthesis: 20, 14
- Citrate cycle (TCA cycle): 17, 23
- Pyruvate metabolism: 16, 21
- Transport [c, g]: 16, 4
- Complex alcohol metabolism: 15, 13
- Transport [c, mm]: 15, 1
- Alanine, aspartate and glutamate metabolism: 14, 16
- Glutathione metabolism: 14, 22
- Thiamine metabolism: 14, 8
- Transport [c, vm]: 14, 1
- Sulfur metabolism: 13, 12
- Tryptophan metabolism: 13, 12
- Porphyrin and chlorophyll metabolism: 13, 22
- Pentose phosphate pathway: 13, 19
- Riboflavin metabolism: 12, 13
- Oxidative phosphorylation: 12, 55
- Dipeptidases: 12, 3
- Starch and sucrose metabolism: 11, 29
- Folate biosynthesis: 11, 10
- N-glycan biosynthesis: 11, 21
- Histidine metabolism: 10, 7
- Tyrosine metabolism: 10, 7
- Alternate carbon metabolism: 10, 7
- Lysine metabolism: 9, 13
- Pantothenate and coa biosynthesis: 9, 10
- Growth: 9, 0
- Transport [erm, n]: 8, 0
- Transport [vm, gm]: 8, 0
- Transport [vm, ce]: 8, 0
- Arginine biosynthesis: 7, 6
- Glyoxylate and dicarboxylate metabolism: 7, 3
- Amino sugar and nucleotide sugar metabolism: 7, 8
- One carbon pool by folate: 6, 8
- Phenylalanine metabolism: 6, 9
- Arachidonic acid metabolism: 6, 1
- Galactose metabolism: 6, 3
- Nitrogen metabolism: 6, 2
- Transport [c, gm]: 6, 0
- Ubiquinone and other terpenoid-quinone biosynthesis: 5, 3
- Fructose and mannose metabolism: 5, 5
- Transport [erm, er]: 5, 1
- Transport [p, m]: 5, 0
- Butanoate metabolism: 4, 5
- Beta-alanine metabolism: 4, 3
- Glycosylphosphatidylinositol (gpi)-anchor biosynthesis: 4, 5
- Transport [m, mm]: 4, 2
- Cellular response to anaerobic conditions: 3, 2
- Pentose and glucuronate interconversions: 3, 0
- Vitamin b6 metabolism: 2, 1
- Biotin metabolism: 2, 1
- Fatty acid degradation: 2, 1
- C5-branched dibasic acid metabolism: 2, 0
- Superoxide metabolism: 2, 2
- Taurine and hypotaurine metabolism: 2, 0
- Propanoate metabolism: 1, 0
- Transport [m, v]: 1, 2
- Other: 1, 1

Biomass reaction biomass pseudoreaction: 55.3 ATP + 55.3 H2O + lipid + protein + carbohydrate + RNA + DNA + cofactor + ion => 55.3 ADP + biomass + 55.3 H+ + 55.3 phosphate